P. pastoris model iMT1026 v3 (Ampholyt/ppa-yli-comparison): Glycine and Serine Metabolism
Organism: Komagataella phaffii GS115
25 reactions and 20 genes.

1. Aminoacetone:oxygen oxidoreductase(deaminating)(flavin-containing) (AACTOOR), EC 1.4.3.4
   H2O + Oxygen + Aminoacetone → Ammonium + H2O2 + Methylglyoxal  (cytosol)

2. glycine C-acetyltransferase (GLYAT), EC 2.3.1.29
   CoA + L-2-Amino-3-oxobutanoate → Acetyl-CoA + Glycine  (cytosol)

3. glycine:oxygen oxidoreductase (deaminating); (GLYO), EC 1.4.3.3
   H2O + Oxygen + Glycine → Ammonium + H2O2 + Glyoxylate  (cytosol)
   Genes: PAS_chr3_1033 Closed in the default model.

4. Alanine glyoxylate aminotransferase (irreversible) (AGTi), EC 2.6.1.44
   L-Alanine + Glyoxylate → Pyruvate + Glycine  (cytosol)
   Genes: PAS_chr4_0416

5. glycine hydroxymethyltransferase, reversible (GHMT2r), EC 2.1.2.1
   L-Serine + Tetrahydrofolate ⇌ H2O + Glycine + 5,10-Methylenetetrahydrofolate  (cytosol)
   Genes: PAS_chr4_0415

6. 2-Oxobutanoate dehydrogenase, cytosolic (OBDHc), EC 1.2.7.2
   NAD+ + CoA + 2-Oxobutanoate → CO2 + NADH + Propanoyl-CoA  (mitochondria)

7. primary-amine oxidase (PAOX), EC 1.4.3.21
   H2O + Oxygen + Cadaverine → Ammonium + H2O2 + 5-Aminopentanal  (cytosol)
   Genes: PAS_chr2-1_0307 or PAS_chr4_0621 or PAS_chr1-4_0441

8. glycine hydroxymethyltransferase, reversible, mitochondrial (GHMT2rm), EC 2.1.2.1
   Tetrahydrofolate + L-Serine ⇌ H2O + Glycine + 5,10-Methylenetetrahydrofolate  (mitochondria)
   Genes: PAS_chr4_0587

9. glycine-cleavage complex (lipoamide), mitochondrial (GCC2am), EC 1.4.4.2
   H+ + Glycine + Lipoamide ⇌ CO2 + S-aminomethyldihydrolipoamide  (mitochondria)
   Genes: PAS_FragB_0053 or PAS_chr2-2_0048 or PAS_chr2-2_0492 or PAS_FragB_0009

10. glycine-cleavage system (lipoamide) irreversible, mitochondrial (GCC2bim), EC 2.1.2.10
   Tetrahydrofolate + S-aminomethyldihydrolipoamide → 5,10-Methylenetetrahydrofolate + Ammonium + Dihydrolipoamide  (mitochondria)
   Genes: PAS_FragB_0053 or PAS_chr2-2_0048 or PAS_chr2-2_0492 or PAS_FragB_0009

11. glycine-cleavage complex (lipoamide), mitochondrial (GCC2cm), EC 1.8.1.4
   NAD+ + Dihydrolipoamide ⇌ H+ + NADH + Lipoamide  (mitochondria)
   Genes: PAS_FragB_0053 or PAS_chr2-2_0048 or PAS_chr2-2_0492 or PAS_FragB_0009

12. glycine cleavage system, mitochondrial (GLYCLm), EC 2.1.2.10
   NAD+ + Glycine + Tetrahydrofolate → CO2 + NADH + 5,10-Methylenetetrahydrofolate + Ammonium  (mitochondria)
   Genes: PAS_FragB_0053 or PAS_chr2-2_0048 or PAS_chr2-2_0492 or PAS_FragB_0009

13. glycine-cleavage complex (lipoylprotein), mitochondrial (GCCam), EC 1.4.4.2
   H+ + Glycine + Lipoylprotein ⇌ CO2 + S-Aminomethyldihydrolipoylprotein  (mitochondria)
   Genes: PAS_FragB_0053 or PAS_chr2-2_0048 or PAS_chr2-2_0492 or PAS_FragB_0009

14. glycine-cleavage complex (lipoylprotein) irreversible, mitochondrial (GCCbim), EC 2.1.2.10
   Tetrahydrofolate + S-Aminomethyldihydrolipoylprotein → 5,10-Methylenetetrahydrofolate + Ammonium + Dihydrolipoylprotein  (mitochondria)
   Genes: PAS_FragB_0053 or PAS_chr2-2_0048 or PAS_chr2-2_0492 or PAS_FragB_0009

15. glycine-cleavage complex (lipoylprotein), mitochondrial (GCCcm), EC 1.8.1.4
   NAD+ + Dihydrolipoylprotein ⇌ H+ + NADH + Lipoylprotein  (mitochondria)
   Genes: PAS_FragB_0053 or PAS_chr2-2_0048 or PAS_chr2-2_0492 or PAS_FragB_0009

16. homoserine dehydrogenase (NADH), irreversible (HSDxi), EC 1.1.1.3
   H+ + NADH + L-Aspartate 4-semialdehyde → NAD+ + L-Homoserine  (cytosol)
   Genes: PAS_chr1-4_0049

17. homoserine kinase (HSK), EC 2.7.1.39
   ATP + L-Homoserine → H+ + ADP + O-Phospho-L-homoserine  (cytosol)
   Genes: PAS_chr3_0899

18. homoserine dehydrogenase (NADP), irreversible (HSDyi), EC 1.1.1.3
   H+ + NADPH + L-Aspartate 4-semialdehyde → NADP + L-Homoserine  (cytosol)
   Genes: PAS_chr1-4_0049

19. phosphoglycerate dehydrogenase (PGCD), EC 1.1.1.95
   NAD+ + 3-Phospho-D-glycerate → H+ + NADH + 3-Phosphohydroxypyruvate  (cytosol)
   Genes: PAS_chr2-1_0657

20. phosphoserine transaminase (PSERT), EC 2.6.1.52
   L-Glutamate + 3-Phosphohydroxypyruvate → 2-Oxoglutarate + O-Phospho-L-serine  (cytosol)
   Genes: PAS_chr3_0566

21. phosphoserine phosphatase (L-serine) (PSP_L), EC 3.1.3.3
   H2O + O-Phospho-L-serine → Phosphate + L-Serine  (cytosol)
   Genes: PAS_chr4_0285

22. L-serine dehydrogenase (LSERDHr), EC 1.1.1.276
   NADP + L-Serine ⇌ H+ + NADPH + 2-Aminomalonate semialdehyde  (cytosol)
   Genes: PAS_chr3_0349

23. L-serine dehydrogenase, spontaneous (LSERDHr2), EC 1.1.1.276
   H+ + 2-Aminomalonate semialdehyde → CO2 + Aminoacetaldehyde  (cytosol)

24. cystathionine beta-synthase (CYSTS), EC 4.2.1.22
   L-Homocysteine + L-Serine → H2O + L-Cystathionine  (cytosol)
   Genes: PAS_chr2-2_0137

25. L-serine deaminase (SERD_L), EC 4.3.1.17
   L-Serine → Ammonium + Pyruvate  (cytosol)
   Genes: PAS_chr1-4_0243 or PAS_chr2-2_0408